blankName (saracardoso/Metabolic_Models): Butanoate metabolism
Organism: Homo sapiens
7 reactions and 18 genes.

1. MAR01436, EC 6.2.1.16
   acetoacetate + ATP + CoA → acetoacetyl-CoA + AMP + PPi  (cytosol)
   Genes: AACS
   Evidence: PMID 4073493 Closed in the default model.

2. MAR01434, EC 2.3.1.9
   acetoacetyl-CoA + CoA ⇌ 2 acetyl-CoA  (cytosol)
   Genes: ACAT2
   Evidence: PMID 10064897, 10806397, 1121274, 11330060, 15733928, 1679347, 16927236, 17236799, 1735445, 1979337, 3194209, 6131897, 6378901, 7911016, 8241273

3. MAR03163, EC 1.3.99.3
   butyryl-CoA + FAD → crotonyl-CoA + FADH2  (mitochondria)
   Genes: ACAD10 or ACADM or ACADS or ACAD8 or ACAD9 or ACADSB or ACAD11
   Evidence: PMID 13295225, 3597357 Closed in the default model.

4. MAR07709, EC 4.2.1.55
   (R)-3-hydroxybutanoyl-CoA ⇌ crotonyl-CoA + H2O  (mitochondria)
   Genes: ECHDC2

5. MAR04461, EC 1.1.1.30
   (R)-3-hydroxybutanoate + NAD+ ⇌ acetoacetate + H+ + NADH  (mitochondria)
   Genes: BDH1 or BDH2
   Evidence: PMID 1639787, 3355176, 3705199, 475768, 719045, 7686368, 8608144, 8679568

6. MAR04604, EC 2.3.3.10
   acetoacetyl-CoA + acetyl-CoA + H2O → CoA + H+ + HMG-CoA  (peroxisome)
   Genes: HMGCS1
   Evidence: PMID 11087424, 11108725, 1358203, 7893153

7. MAR05351, EC 1.1.1.27
   2-hydroxybutyrate + NAD+ ⇌ 2-oxobutyrate + H+ + NADH  (cytosol)
   Genes: LDHB or UEVLD or LDHC or LDHAL6A or LDHAL6B